blankName (saracardoso/Metabolic_Models): Transport reactions (part 3 of 21)
Organism: Homo sapiens
4034 reactions and 586 genes.

317. MAR08935
   ATP [cytosol] + H2O [cytosol] + prostaglandin E2 [cytosol] -> ADP [cytosol] + H+ [cytosol] + Pi [cytosol] + prostaglandin E2 [extracellular]
   Genes: ABCC4

318. MAR06102
   GSH [cytosol] + HCO3- [cytosol] + prostaglandin E2 [extracellular] -> GSH [extracellular] + HCO3- [extracellular] + prostaglandin E2 [cytosol]
   Genes: SLCO1A2 and SLCO1B3
   Evidence: PMID 11076394, 11076396, 14579113 Closed in the default model.

319. Transport of Prostaglandin E2, Endoplasmatic Reticulum (MAR11366), EC 6.2.1.2
   prostaglandin E2 [endoplasmic reticulum] <-> prostaglandin E2 [cytosol]

320. MAR06120
   glutathionyl-leukotriene C4 [cytosol] + HCO3- [cytosol] + prostaglandin E2 [extracellular] -> glutathionyl-leukotriene C4 [extracellular] + HCO3- [extracellular] + prostaglandin E2 [cytosol]
   Genes: SLCO1A2 and SLCO1B3
   Evidence: PMID 14579113, 11076396 Closed in the default model.

321. MAR06121
   HCO3- [cytosol] + prostaglandin E2 [extracellular] + S-glutathionyl-2-4-dinitrobenzene [cytosol] -> HCO3- [extracellular] + prostaglandin E2 [cytosol] + S-glutathionyl-2-4-dinitrobenzene [extracellular]
   Genes: SLCO1A2 and SLCO1B3
   Evidence: PMID 14579113, 11076396 Closed in the default model.

322. MAR06122
   HCO3- [cytosol] + prostaglandin E2 [extracellular] + S-glutathionyl-ethacrynic acid [cytosol] -> HCO3- [extracellular] + prostaglandin E2 [cytosol] + S-glutathionyl-ethacrynic acid [extracellular]
   Genes: SLCO1A2 and SLCO1B3
   Evidence: PMID 14579113, 11076396 Closed in the default model.

323. MAR06246
   prostaglandin E2 [extracellular] -> prostaglandin E2 [cytosol]
   Genes: SLC22A2 or SLC22A3 or SLCO2A1 or SLC22A1 or SLCO3A1
   Evidence: PMID 12883891, 12856180, 11023036, 1554704, 18021224, 4553030, 793184, 8725559, 8781017, 12739169

324. MAR06104
   bilirubin-bisglucuronoside [extracellular] + GSH [cytosol] + HCO3- [cytosol] -> bilirubin-bisglucuronoside [cytosol] + GSH [extracellular] + HCO3- [extracellular]
   Genes: SLCO1B1
   Evidence: PMID 11076394, 11076396, 14579113 Closed in the default model.

325. MAR06250
   bilirubin-bisglucuronoside [cytosol] <-> bilirubin-bisglucuronoside [extracellular]
   Genes: SLC22A10
   Evidence: PMID 12883891, 12856180, 11023036, 1554704, 18021224, 4553030, 793184, 8725559, 8781017, 12739169

326. MAR06136
   bilirubin-bisglucuronoside [extracellular] + glutathionyl-leukotriene C4 [cytosol] + HCO3- [cytosol] -> bilirubin-bisglucuronoside [cytosol] + glutathionyl-leukotriene C4 [extracellular] + HCO3- [extracellular]
   Genes: SLCO1B1
   Evidence: PMID 14579113, 11076396 Closed in the default model.

327. Glucuronidated Compound Transport (MAR00089)
   bilirubin-bisglucuronoside [cytosol] <-> bilirubin-bisglucuronoside [endoplasmic reticulum]

328. MAR01895
   ATP [endoplasmic reticulum] + bilirubin-bisglucuronoside [endoplasmic reticulum] + H2O [endoplasmic reticulum] -> ADP [endoplasmic reticulum] + bilirubin-bisglucuronoside [extracellular] + H+ [endoplasmic reticulum] + Pi [endoplasmic reticulum]
   Genes: ABCC2 or ABCC1 or ABCC3
   Evidence: PMID 16983557, 16847695 Closed in the default model.

329. MAR06137
   bilirubin-bisglucuronoside [extracellular] + HCO3- [cytosol] + S-glutathionyl-2-4-dinitrobenzene [cytosol] -> bilirubin-bisglucuronoside [cytosol] + HCO3- [extracellular] + S-glutathionyl-2-4-dinitrobenzene [extracellular]
   Genes: SLCO1B1
   Evidence: PMID 14579113, 11076396 Closed in the default model.

330. MAR06138
   bilirubin-bisglucuronoside [extracellular] + HCO3- [cytosol] + S-glutathionyl-ethacrynic acid [cytosol] -> bilirubin-bisglucuronoside [cytosol] + HCO3- [extracellular] + S-glutathionyl-ethacrynic acid [extracellular]
   Genes: SLCO1B1
   Evidence: PMID 14579113, 11076396 Closed in the default model.

331. MAR08631
   bilirubin-bisglucuronoside [extracellular] + HCO3- [cytosol] -> bilirubin-bisglucuronoside [cytosol] + HCO3- [extracellular]
   Genes: SLCO1B1 Closed in the default model.

332. MAR06105
   GSH [cytosol] + HCO3- [cytosol] + thromboxane B2 [extracellular] -> GSH [extracellular] + HCO3- [extracellular] + thromboxane B2 [cytosol]
   Genes: SLCO1B1
   Evidence: PMID 11076394, 11076396, 14579113 Closed in the default model.

333. MAR06253
   thromboxane B2 [cytosol] <-> thromboxane B2 [extracellular]
   Genes: SLC22A10
   Evidence: PMID 12883891, 12856180, 11023036, 1554704, 18021224, 4553030, 793184, 8725559, 8781017, 12739169

334. MAR06145
   glutathionyl-leukotriene C4 [cytosol] + HCO3- [cytosol] + thromboxane B2 [extracellular] -> glutathionyl-leukotriene C4 [extracellular] + HCO3- [extracellular] + thromboxane B2 [cytosol]
   Genes: SLCO1B1
   Evidence: PMID 14579113, 11076396 Closed in the default model.

335. Transport of Thromboxane B2 (MAR01316)
   thromboxane B2 [cytosol] -> thromboxane B2 [endoplasmic reticulum] Closed in the default model.

336. Transport of Thromboxane B2 (MAR10407)
   ATP [cytosol] + H2O [cytosol] + thromboxane B2 [cytosol] -> ADP [cytosol] + H+ [cytosol] + Pi [cytosol] + thromboxane B2 [extracellular]
   Evidence: PMID 15070098 Closed in the default model.

337. MAR06146
   HCO3- [cytosol] + S-glutathionyl-2-4-dinitrobenzene [cytosol] + thromboxane B2 [extracellular] -> HCO3- [extracellular] + S-glutathionyl-2-4-dinitrobenzene [extracellular] + thromboxane B2 [cytosol]
   Genes: SLCO1B1
   Evidence: PMID 14579113, 11076396 Closed in the default model.

338. MAR06147
   HCO3- [cytosol] + S-glutathionyl-ethacrynic acid [cytosol] + thromboxane B2 [extracellular] -> HCO3- [extracellular] + S-glutathionyl-ethacrynic acid [extracellular] + thromboxane B2 [cytosol]
   Genes: SLCO1B1
   Evidence: PMID 14579113, 11076396 Closed in the default model.

339. MAR06106
   GSH [cytosol] + HCO3- [cytosol] + leukotriene E4 [extracellular] -> GSH [extracellular] + HCO3- [extracellular] + leukotriene E4 [cytosol]
   Genes: SLCO1B1
   Evidence: PMID 11076394, 11076396, 14579113 Closed in the default model.

340. MAR01086
   leukotriene E4 [cytosol] <-> leukotriene E4 [extracellular]
   Genes: SLC22A10
   Evidence: PMID 12883891, 12856180, 11023036, 1554704, 18021224, 4553030, 793184, 8725559, 8781017, 12739169

341. MAR06154
   glutathionyl-leukotriene C4 [cytosol] + HCO3- [cytosol] + leukotriene E4 [extracellular] -> glutathionyl-leukotriene C4 [extracellular] + HCO3- [extracellular] + leukotriene E4 [cytosol]
   Genes: SLCO1B1
   Evidence: PMID 14579113, 11076396 Closed in the default model.

342. MAR01286
   leukotriene E4 [cytosol] -> leukotriene E4 [peroxisome]

343. MAR01089
   leukotriene E4 [cytosol] <-> leukotriene E4 [nucleus]

344. MAR06155
   HCO3- [cytosol] + leukotriene E4 [extracellular] + S-glutathionyl-2-4-dinitrobenzene [cytosol] -> HCO3- [extracellular] + leukotriene E4 [cytosol] + S-glutathionyl-2-4-dinitrobenzene [extracellular]
   Genes: SLCO1B1
   Evidence: PMID 14579113, 11076396 Closed in the default model.

345. MAR06156
   HCO3- [cytosol] + leukotriene E4 [extracellular] + S-glutathionyl-ethacrynic acid [cytosol] -> HCO3- [extracellular] + leukotriene E4 [cytosol] + S-glutathionyl-ethacrynic acid [extracellular]
   Genes: SLCO1B1
   Evidence: PMID 14579113, 11076396 Closed in the default model.

346. MAR06107
   bilirubin-monoglucuronoside [extracellular] + GSH [cytosol] + HCO3- [cytosol] -> bilirubin-monoglucuronoside [cytosol] + GSH [extracellular] + HCO3- [extracellular]
   Genes: SLCO1B1
   Evidence: PMID 11076394, 11076396, 14579113 Closed in the default model.

347. MAR06258
   bilirubin-monoglucuronoside [cytosol] <-> bilirubin-monoglucuronoside [extracellular]
   Genes: SLC22A10
   Evidence: PMID 12883891, 12856180, 11023036, 1554704, 18021224, 4553030, 793184, 8725559, 8781017, 12739169

348. MAR06160
   bilirubin-monoglucuronoside [extracellular] + glutathionyl-leukotriene C4 [cytosol] + HCO3- [cytosol] -> bilirubin-monoglucuronoside [cytosol] + glutathionyl-leukotriene C4 [extracellular] + HCO3- [extracellular]
   Genes: SLCO1B1
   Evidence: PMID 14579113, 11076396 Closed in the default model.

349. MAR08633
   ATP [cytosol] + bilirubin-monoglucuronoside [cytosol] + H2O [cytosol] -> ADP [cytosol] + bilirubin-monoglucuronoside [extracellular] + H+ [cytosol] + Pi [cytosol]
   Genes: ABCC1

350. MAR06161
   bilirubin-monoglucuronoside [extracellular] + HCO3- [cytosol] + S-glutathionyl-2-4-dinitrobenzene [cytosol] -> bilirubin-monoglucuronoside [cytosol] + HCO3- [extracellular] + S-glutathionyl-2-4-dinitrobenzene [extracellular]
   Genes: SLCO1B1
   Evidence: PMID 14579113, 11076396 Closed in the default model.

351. Glucuronidated Compound Transport (MAR00090)
   bilirubin-monoglucuronoside [cytosol] -> bilirubin-monoglucuronoside [endoplasmic reticulum] Closed in the default model.

352. MAR01897
   ATP [endoplasmic reticulum] + bilirubin-monoglucuronoside [endoplasmic reticulum] + H2O [endoplasmic reticulum] -> ADP [endoplasmic reticulum] + bilirubin-monoglucuronoside [extracellular] + H+ [endoplasmic reticulum] + Pi [endoplasmic reticulum]
   Genes: ABCC2 or ABCC1
   Evidence: PMID 16983557, 16847695 Closed in the default model.

353. MAR06162
   bilirubin-monoglucuronoside [extracellular] + HCO3- [cytosol] + S-glutathionyl-ethacrynic acid [cytosol] -> bilirubin-monoglucuronoside [cytosol] + HCO3- [extracellular] + S-glutathionyl-ethacrynic acid [extracellular]
   Genes: SLCO1B1
   Evidence: PMID 14579113, 11076396 Closed in the default model.

354. MAR08632
   bilirubin-monoglucuronoside [extracellular] + HCO3- [cytosol] -> bilirubin-monoglucuronoside [cytosol] + HCO3- [extracellular]
   Genes: SLCO1B3 or SLCO1B1 Closed in the default model.

355. MAR06108
   bilirubin [extracellular] + glutathionyl-leukotriene C4 [cytosol] + HCO3- [cytosol] -> bilirubin [cytosol] + glutathionyl-leukotriene C4 [extracellular] + HCO3- [extracellular]
   Genes: SLCO1A2 and SLCO1B3
   Evidence: PMID 14579113, 11076396 Closed in the default model.

356. MAR06243
   serotonin [cytosol] -> serotonin [extracellular]
   Genes: SLC22A2 or SLC22A3 or SLC29A4 or SLC22A1
   Evidence: PMID 12883891 Closed in the default model.

357. MAR06215
   GSH [cytosol] + HCO3- [cytosol] + serotonin [extracellular] -> GSH [extracellular] + HCO3- [extracellular] + serotonin [cytosol]
   Genes: SLCO1A2 and SLCO1B3
   Evidence: PMID 14579113 Closed in the default model.

358. Serotonin Transport by Ent4 (MAR09905)
   H+ [extracellular] + serotonin [extracellular] <-> H+ [cytosol] + serotonin [cytosol]
   Genes: SLC29A4

359. MAR06244
   2 K+ [cytosol] + 2 Na+ [extracellular] + serotonin [extracellular] -> 2 K+ [extracellular] + 2 Na+ [cytosol] + serotonin [cytosol]
   Genes: SLC6A4 Closed in the default model.

360. MAR09612
   Na+ [extracellular] + serotonin [extracellular] -> Na+ [cytosol] + serotonin [cytosol] Closed in the default model.

361. MAR06241
   noradrenaline [cytosol] <-> noradrenaline [extracellular]
   Genes: SLC22A2 or SLC22A3 or SLC29A4 or SLC22A1
   Evidence: PMID 12883891

362. MAR06214
   GSH [cytosol] + HCO3- [cytosol] + noradrenaline [extracellular] -> GSH [extracellular] + HCO3- [extracellular] + noradrenaline [cytosol]
   Genes: SLCO1A2 and SLCO1B3
   Evidence: PMID 14579113 Closed in the default model.

363. MAR07637
   2 ATP [cytosol] + 2 H2O [cytosol] + 3 noradrenaline [cytosol] -> 2 ADP [cytosol] + 2 H+ [cytosol] + 3 noradrenaline [extracellular] + 2 Pi [cytosol]
   Genes: SLC18A1 or SLC18A2 Closed in the default model.

364. MAR06242
   2 Na+ [extracellular] + noradrenaline [extracellular] -> 2 Na+ [cytosol] + noradrenaline [cytosol]
   Genes: SLC6A2 or SLC6A3 Closed in the default model.

365. Secretion of Noradrenaline  via Secretory Vesicle (ATP Driven) (MAR01555), EC 2.7.7.18
   ATP [cytosol] + H2O [cytosol] + noradrenaline [cytosol] -> ADP [cytosol] + H+ [cytosol] + noradrenaline [extracellular] + Pi [cytosol]
   Genes: SLC18A1 or SLC18A2
   Evidence: PMID 12827358, 15383652 Closed in the default model.

366. MAR09615
   Na+ [extracellular] + noradrenaline [extracellular] -> Na+ [cytosol] + noradrenaline [cytosol]
   Genes: SLC6A2 or SLC6A3 Closed in the default model.

367. MAR06270
   prostaglandin F1alpha [cytosol] -> prostaglandin F1alpha [extracellular]
   Genes: SLC22A10
   Evidence: PMID 12883891, 12856180, 11023036, 1554704, 18021224, 4553030, 793184, 8725559, 8781017, 12739169 Closed in the default model.

368. MAR06196
   glutathionyl-leukotriene C4 [cytosol] + HCO3- [cytosol] + prostaglandin F1alpha [extracellular] -> glutathionyl-leukotriene C4 [extracellular] + HCO3- [extracellular] + prostaglandin F1alpha [cytosol]
   Genes: SLCO1B1
   Evidence: PMID 14579113, 11076396 Closed in the default model.

369. MAR06197
   HCO3- [cytosol] + prostaglandin F1alpha [extracellular] + S-glutathionyl-2-4-dinitrobenzene [cytosol] -> HCO3- [extracellular] + prostaglandin F1alpha [cytosol] + S-glutathionyl-2-4-dinitrobenzene [extracellular]
   Genes: SLCO1B1
   Evidence: PMID 14579113, 11076396 Closed in the default model.

370. MAR06198
   HCO3- [cytosol] + prostaglandin F1alpha [extracellular] + S-glutathionyl-ethacrynic acid [cytosol] -> HCO3- [extracellular] + prostaglandin F1alpha [cytosol] + S-glutathionyl-ethacrynic acid [extracellular]
   Genes: SLCO1B1
   Evidence: PMID 14579113, 11076396 Closed in the default model.

371. MAR01331
   prostaglandin D2 [cytosol] <-> prostaglandin D2 [endoplasmic reticulum]

372. MAR06262
   prostaglandin B2 [cytosol] -> prostaglandin B2 [extracellular]
   Genes: SLC22A10
   Evidence: PMID 12883891, 12856180, 11023036, 1554704, 18021224, 4553030, 793184, 8725559, 8781017, 12739169 Closed in the default model.

373. MAR06172
   glutathionyl-leukotriene C4 [cytosol] + HCO3- [cytosol] + prostaglandin B2 [extracellular] -> glutathionyl-leukotriene C4 [extracellular] + HCO3- [extracellular] + prostaglandin B2 [cytosol]
   Genes: SLCO1B1
   Evidence: PMID 14579113, 11076396 Closed in the default model.

374. MAR06173
   HCO3- [cytosol] + prostaglandin B2 [extracellular] + S-glutathionyl-2-4-dinitrobenzene [cytosol] -> HCO3- [extracellular] + prostaglandin B2 [cytosol] + S-glutathionyl-2-4-dinitrobenzene [extracellular]
   Genes: SLCO1B1
   Evidence: PMID 14579113, 11076396 Closed in the default model.

375. MAR06174
   HCO3- [cytosol] + prostaglandin B2 [extracellular] + S-glutathionyl-ethacrynic acid [cytosol] -> HCO3- [extracellular] + prostaglandin B2 [cytosol] + S-glutathionyl-ethacrynic acid [extracellular]
   Genes: SLCO1B1
   Evidence: PMID 14579113, 11076396 Closed in the default model.

376. MAR06256
   leukotriene F4 [cytosol] -> leukotriene F4 [extracellular]
   Genes: SLC22A10
   Evidence: PMID 12883891, 12856180, 11023036, 1554704, 18021224, 4553030, 793184, 8725559, 8781017, 12739169 Closed in the default model.

377. MAR06157
   glutathionyl-leukotriene C4 [cytosol] + HCO3- [cytosol] + leukotriene F4 [extracellular] -> glutathionyl-leukotriene C4 [extracellular] + HCO3- [extracellular] + leukotriene F4 [cytosol]
   Genes: SLCO1B1
   Evidence: PMID 14579113, 11076396 Closed in the default model.

378. MAR06158
   HCO3- [cytosol] + leukotriene F4 [extracellular] + S-glutathionyl-2-4-dinitrobenzene [cytosol] -> HCO3- [extracellular] + leukotriene F4 [cytosol] + S-glutathionyl-2-4-dinitrobenzene [extracellular]
   Genes: SLCO1B1
   Evidence: PMID 14579113, 11076396 Closed in the default model.

379. MAR06159
   HCO3- [cytosol] + leukotriene F4 [extracellular] + S-glutathionyl-ethacrynic acid [cytosol] -> HCO3- [extracellular] + leukotriene F4 [cytosol] + S-glutathionyl-ethacrynic acid [extracellular]
   Genes: SLCO1B1
   Evidence: PMID 14579113, 11076396 Closed in the default model.

380. MAR05443
   ATP [cytosol] + glutathionyl-leukotriene C4 [cytosol] + H2O [cytosol] -> ADP [cytosol] + glutathionyl-leukotriene C4 [extracellular] + H+ [cytosol] + Pi [cytosol]
   Genes: ABCC5

381. MAR06126
   glutathionyl-leukotriene C4 [cytosol] + HCO3- [cytosol] + leukotriene C4 [extracellular] -> glutathionyl-leukotriene C4 [extracellular] + HCO3- [extracellular] + leukotriene C4 [cytosol]
   Genes: SLCO1B1
   Evidence: PMID 14579113, 11076396 Closed in the default model.

382. MAR01082
   leukotriene C4 [cytosol] -> leukotriene C4 [extracellular]
   Genes: ABCC1
   Evidence: PMID 2753893, 10064732

383. MAR06127
   HCO3- [cytosol] + leukotriene C4 [extracellular] + S-glutathionyl-2-4-dinitrobenzene [cytosol] -> HCO3- [extracellular] + leukotriene C4 [cytosol] + S-glutathionyl-2-4-dinitrobenzene [extracellular]
   Genes: SLCO1B1
   Evidence: PMID 14579113, 11076396 Closed in the default model.

384. MAR06128
   HCO3- [cytosol] + leukotriene C4 [extracellular] + S-glutathionyl-ethacrynic acid [cytosol] -> HCO3- [extracellular] + leukotriene C4 [cytosol] + S-glutathionyl-ethacrynic acid [extracellular]
   Genes: SLCO1B1
   Evidence: PMID 14579113, 11076396 Closed in the default model.

385. MAR08551
   HCO3- [cytosol] + leukotriene C4 [extracellular] -> HCO3- [extracellular] + leukotriene C4 [cytosol]
   Genes: SLCO1B3 or SLCO1B1 Closed in the default model.

386. Leukotriene Transport by ABCa8 (MAR09893)
   ATP [cytosol] + H2O [cytosol] + leukotriene C4 [extracellular] -> ADP [cytosol] + H+ [cytosol] + leukotriene C4 [cytosol] + Pi [cytosol]
   Genes: ABCA8 Closed in the default model.

387. MAR06130
   estrone 3-sulfate [extracellular] + glutathionyl-leukotriene C4 [cytosol] + HCO3- [cytosol] -> estrone 3-sulfate [cytosol] + glutathionyl-leukotriene C4 [extracellular] + HCO3- [extracellular]
   Genes: SLCO1B1
   Evidence: PMID 14579113, 11076396 Closed in the default model.

388. MAR07944
   estrone 3-sulfate [cytosol] -> estrone 3-sulfate [endoplasmic reticulum] Closed in the default model.

389. Estrone-Sulphate Transport by ABCa11 (MAR09880)
   ATP [cytosol] + estrone 3-sulfate [cytosol] + H2O [cytosol] -> ADP [cytosol] + estrone 3-sulfate [extracellular] + H+ [cytosol] + Pi [cytosol]
   Genes: ABCC11 Closed in the default model.

390. MAR06129
   estrone 3-sulfate [extracellular] + HCO3- [cytosol] -> estrone 3-sulfate [cytosol] + HCO3- [extracellular]
   Genes: SLCO1A2 or SLCO4A1 or SLCO1B3 or SLCO1B1 or SLCO2B1 or SLCO1C1 or SLCO3A1 Closed in the default model.

391. MAR06131
   estrone 3-sulfate [extracellular] + HCO3- [cytosol] + S-glutathionyl-2-4-dinitrobenzene [cytosol] -> estrone 3-sulfate [cytosol] + HCO3- [extracellular] + S-glutathionyl-2-4-dinitrobenzene [extracellular]
   Genes: SLCO1B1
   Evidence: PMID 14579113, 11076396 Closed in the default model.

392. MAR06132
   estrone 3-sulfate [extracellular] + HCO3- [cytosol] + S-glutathionyl-ethacrynic acid [cytosol] -> estrone 3-sulfate [cytosol] + HCO3- [extracellular] + S-glutathionyl-ethacrynic acid [extracellular]
   Genes: SLCO1B1
   Evidence: PMID 14579113, 11076396 Closed in the default model.

393. MAR06248
   estrone 3-sulfate [extracellular] -> estrone 3-sulfate [cytosol]
   Genes: SLCO2B1
   Evidence: PMID 12883891, 12856180, 11023036, 1554704, 18021224, 4553030, 793184, 8725559, 8781017, 12739169

394. MAR07946
   estrone 3-sulfate [extracellular] + 2 Na+ [extracellular] -> estrone 3-sulfate [cytosol] + 2 Na+ [cytosol]
   Genes: SLC10A1 or SLC10A2 Closed in the default model.

395. Estrone-Sulphate Transport by ABCa8 (MAR09881)
   ATP [cytosol] + estrone 3-sulfate [extracellular] + H2O [cytosol] -> ADP [cytosol] + estrone 3-sulfate [cytosol] + H+ [cytosol] + Pi [cytosol]
   Genes: ABCA8 Closed in the default model.

396. MAR06133
   dehydroepiandrosterone sulfate [extracellular] + glutathionyl-leukotriene C4 [cytosol] + HCO3- [cytosol] -> dehydroepiandrosterone sulfate [cytosol] + glutathionyl-leukotriene C4 [extracellular] + HCO3- [extracellular]
   Genes: SLCO1B1
   Evidence: PMID 14579113, 11076396 Closed in the default model.

397. MAR07951
   dehydroepiandrosterone sulfate [cytosol] -> dehydroepiandrosterone sulfate [endoplasmic reticulum] Closed in the default model.

398. Dhea Transport by ABCa11 (MAR09877)
   ATP [cytosol] + dehydroepiandrosterone sulfate [cytosol] + H2O [cytosol] -> ADP [cytosol] + dehydroepiandrosterone sulfate [extracellular] + H+ [cytosol] + Pi [cytosol]
   Genes: ABCC11 Closed in the default model.

399. MAR06134
   dehydroepiandrosterone sulfate [extracellular] + HCO3- [cytosol] + S-glutathionyl-2-4-dinitrobenzene [cytosol] -> dehydroepiandrosterone sulfate [cytosol] + HCO3- [extracellular] + S-glutathionyl-2-4-dinitrobenzene [extracellular]
   Genes: SLCO1B1
   Evidence: PMID 14579113, 11076396 Closed in the default model.

400. MAR06135
   dehydroepiandrosterone sulfate [extracellular] + HCO3- [cytosol] + S-glutathionyl-ethacrynic acid [cytosol] -> dehydroepiandrosterone sulfate [cytosol] + HCO3- [extracellular] + S-glutathionyl-ethacrynic acid [extracellular]
   Genes: SLCO1B1
   Evidence: PMID 14579113, 11076396 Closed in the default model.

401. MAR06249
   dehydroepiandrosterone sulfate [extracellular] -> dehydroepiandrosterone sulfate [cytosol]
   Genes: ABCC11 or SLCO2B1
   Evidence: PMID 12883891, 12856180, 11023036, 1554704, 18021224, 4553030, 793184, 8725559, 8781017, 12739169

402. MAR08847
   dehydroepiandrosterone sulfate [extracellular] + HCO3- [cytosol] -> dehydroepiandrosterone sulfate [cytosol] + HCO3- [extracellular]
   Genes: SLCO1A2 or SLCO1B3 or SLCO1B1 or SLCO2B1 Closed in the default model.

403. MAR06139
   glutathionyl-leukotriene C4 [cytosol] + HCO3- [cytosol] + LTD4 [extracellular] -> glutathionyl-leukotriene C4 [extracellular] + HCO3- [extracellular] + LTD4 [cytosol]
   Genes: SLCO1B1
   Evidence: PMID 14579113, 11076396 Closed in the default model.

404. MAR06251
   LTD4 [cytosol] -> LTD4 [extracellular]
   Evidence: PMID 12883891, 12856180, 11023036, 1554704, 18021224, 4553030, 793184, 8725559, 8781017, 12739169 Closed in the default model.

405. MAR06140
   HCO3- [cytosol] + LTD4 [extracellular] + S-glutathionyl-2-4-dinitrobenzene [cytosol] -> HCO3- [extracellular] + LTD4 [cytosol] + S-glutathionyl-2-4-dinitrobenzene [extracellular]
   Genes: SLCO1B1
   Evidence: PMID 14579113, 11076396 Closed in the default model.

406. MAR08553
   LTD4 [cytosol] -> LTD4 [endoplasmic reticulum] Closed in the default model.

407. MAR06141
   HCO3- [cytosol] + LTD4 [extracellular] + S-glutathionyl-ethacrynic acid [cytosol] -> HCO3- [extracellular] + LTD4 [cytosol] + S-glutathionyl-ethacrynic acid [extracellular]
   Genes: SLCO1B1
   Evidence: PMID 14579113, 11076396 Closed in the default model.

408. MAR06148
   glutathionyl-leukotriene C4 [cytosol] + HCO3- [cytosol] + leukotriene A4 [extracellular] -> glutathionyl-leukotriene C4 [extracellular] + HCO3- [extracellular] + leukotriene A4 [cytosol]
   Genes: SLCO1B1
   Evidence: PMID 14579113, 11076396 Closed in the default model.

409. MAR06254
   leukotriene A4 [cytosol] <-> leukotriene A4 [extracellular]
   Genes: SLC22A10
   Evidence: PMID 12883891, 12856180, 11023036, 1554704, 18021224, 4553030, 793184, 8725559, 8781017, 12739169

410. MAR06149
   HCO3- [cytosol] + leukotriene A4 [extracellular] + S-glutathionyl-2-4-dinitrobenzene [cytosol] -> HCO3- [extracellular] + leukotriene A4 [cytosol] + S-glutathionyl-2-4-dinitrobenzene [extracellular]
   Genes: SLCO1B1
   Evidence: PMID 14579113, 11076396 Closed in the default model.

411. MAR01094
   leukotriene A4 [cytosol] -> leukotriene A4 [nucleus] Closed in the default model.

412. MAR08914
   leukotriene A4 [cytosol] -> leukotriene A4 [endoplasmic reticulum] Closed in the default model.

413. MAR06150
   HCO3- [cytosol] + leukotriene A4 [extracellular] + S-glutathionyl-ethacrynic acid [cytosol] -> HCO3- [extracellular] + leukotriene A4 [cytosol] + S-glutathionyl-ethacrynic acid [extracellular]
   Genes: SLCO1B1
   Evidence: PMID 14579113, 11076396 Closed in the default model.

414. MAR06221
   GSH [cytosol] + HCO3- [cytosol] + leukotriene A4 [extracellular] -> GSH [extracellular] + HCO3- [extracellular] + leukotriene A4 [cytosol]
   Genes: SLCO2A1
   Evidence: PMID 11076394, 11076396, 14579113 Closed in the default model.

415. MAR06151
   glutathionyl-leukotriene C4 [cytosol] + HCO3- [cytosol] + leukotriene B4 [extracellular] -> glutathionyl-leukotriene C4 [extracellular] + HCO3- [extracellular] + leukotriene B4 [cytosol]
   Genes: SLCO1B1
   Evidence: PMID 14579113, 11076396 Closed in the default model.

416. MAR06255
   leukotriene B4 [cytosol] <-> leukotriene B4 [extracellular]
   Genes: SLC22A10
   Evidence: PMID 12883891, 12856180, 11023036, 1554704, 18021224, 4553030, 793184, 8725559, 8781017, 12739169

417. MAR06152
   HCO3- [cytosol] + leukotriene B4 [extracellular] + S-glutathionyl-2-4-dinitrobenzene [cytosol] -> HCO3- [extracellular] + leukotriene B4 [cytosol] + S-glutathionyl-2-4-dinitrobenzene [extracellular]
   Genes: SLCO1B1
   Evidence: PMID 14579113, 11076396 Closed in the default model.

418. MAR01104
   leukotriene B4 [cytosol] <-> leukotriene B4 [peroxisome]

419. MAR08915
   leukotriene B4 [cytosol] <-> leukotriene B4 [endoplasmic reticulum]

420. MAR06153
   HCO3- [cytosol] + leukotriene B4 [extracellular] + S-glutathionyl-ethacrynic acid [cytosol] -> HCO3- [extracellular] + leukotriene B4 [cytosol] + S-glutathionyl-ethacrynic acid [extracellular]
   Genes: SLCO1B1
   Evidence: PMID 14579113, 11076396 Closed in the default model.

421. MAR06222
   GSH [cytosol] + HCO3- [cytosol] + leukotriene B4 [extracellular] -> GSH [extracellular] + HCO3- [extracellular] + leukotriene B4 [cytosol]
   Genes: SLCO2A1
   Evidence: PMID 11076394, 11076396, 14579113 Closed in the default model.

422. MAR06163
   glutathionyl-leukotriene C4 [cytosol] + HCO3- [cytosol] + prostaglandin A1 [extracellular] -> glutathionyl-leukotriene C4 [extracellular] + HCO3- [extracellular] + prostaglandin A1 [cytosol]
   Genes: SLCO1B1
   Evidence: PMID 14579113, 11076396 Closed in the default model.

423. MAR06259
   prostaglandin A1 [cytosol] <-> prostaglandin A1 [extracellular]
   Genes: SLC22A10
   Evidence: PMID 12883891, 12856180, 11023036, 1554704, 18021224, 4553030, 793184, 8725559, 8781017, 12739169

424. MAR06164
   HCO3- [cytosol] + prostaglandin A1 [extracellular] + S-glutathionyl-2-4-dinitrobenzene [cytosol] -> HCO3- [extracellular] + prostaglandin A1 [cytosol] + S-glutathionyl-2-4-dinitrobenzene [extracellular]
   Genes: SLCO1B1
   Evidence: PMID 14579113, 11076396 Closed in the default model.

425. MAR06165
   HCO3- [cytosol] + prostaglandin A1 [extracellular] + S-glutathionyl-ethacrynic acid [cytosol] -> HCO3- [extracellular] + prostaglandin A1 [cytosol] + S-glutathionyl-ethacrynic acid [extracellular]
   Genes: SLCO1B1
   Evidence: PMID 14579113, 11076396 Closed in the default model.

426. MAR06224
   GSH [cytosol] + HCO3- [cytosol] + prostaglandin A1 [extracellular] -> GSH [extracellular] + HCO3- [extracellular] + prostaglandin A1 [cytosol]
   Genes: SLCO2A1
   Evidence: PMID 11076394, 11076396, 14579113 Closed in the default model.

427. MAR06166
   glutathionyl-leukotriene C4 [cytosol] + HCO3- [cytosol] + prostaglandin A2 [extracellular] -> glutathionyl-leukotriene C4 [extracellular] + HCO3- [extracellular] + prostaglandin A2 [cytosol]
   Genes: SLCO1B1
   Evidence: PMID 14579113, 11076396 Closed in the default model.

428. MAR06260
   prostaglandin A2 [cytosol] -> prostaglandin A2 [extracellular]
   Evidence: PMID 12883891, 12856180, 11023036, 1554704, 18021224, 4553030, 793184, 8725559, 8781017, 12739169 Closed in the default model.

429. MAR06167
   HCO3- [cytosol] + prostaglandin A2 [extracellular] + S-glutathionyl-2-4-dinitrobenzene [cytosol] -> HCO3- [extracellular] + prostaglandin A2 [cytosol] + S-glutathionyl-2-4-dinitrobenzene [extracellular]
   Genes: SLCO1B1
   Evidence: PMID 14579113, 11076396 Closed in the default model.

430. Transport of Prostaglandin A2, Lactate Antiport (MAR10022)
   L-lactate [extracellular] + prostaglandin A2 [cytosol] <-> L-lactate [cytosol] + prostaglandin A2 [extracellular]
   Evidence: PMID 11997326

431. MAR06018
   L-lactate [cytosol] + pyruvate [extracellular] -> L-lactate [extracellular] + pyruvate [cytosol]
   Genes: SLC16A8 or SLC16A6 or SLC16A7 or SLC16A3 or SLC16A1 or SLC16A4 or SLC16A5
   Evidence: PMID 12739169 Closed in the default model.

432. MAR05998
   H+ [extracellular] + L-lactate [extracellular] -> H+ [cytosol] + L-lactate [cytosol]
   Genes: SLC16A8 or SLC16A6 or SLC16A7 or SLC16A3 or SLC16A1 or SLC16A4 or SLC16A5
   Evidence: PMID 12739169, 18305372 Closed in the default model.

433. MAR06038
   formate [extracellular] + L-lactate [cytosol] -> formate [cytosol] + L-lactate [extracellular]
   Genes: SLC16A8 or SLC16A6 or SLC16A7 or SLC16A3 or SLC16A1 or SLC16A4 or SLC16A5
   Evidence: PMID 12739169 Closed in the default model.

434. MAR06040
   formate [cytosol] + retinoate [extracellular] -> formate [extracellular] + retinoate [cytosol]
   Genes: SLC16A8 or SLC16A6 or SLC16A7 or SLC16A3 or SLC16A1 or SLC16A4 or SLC16A5
   Evidence: PMID 12739169 Closed in the default model.

435. MAR06041
   (R)-3-hydroxybutanoate [cytosol] + formate [extracellular] -> (R)-3-hydroxybutanoate [extracellular] + formate [cytosol]
   Genes: SLC16A8 or SLC16A6 or SLC16A7 or SLC16A3 or SLC16A1 or SLC16A4 or SLC16A5
   Evidence: PMID 12739169 Closed in the default model.

436. MAR06529
   chloride [extracellular] + 2 formate [cytosol] -> chloride [cytosol] + 2 formate [extracellular]
   Genes: SLC26A4 Closed in the default model.

437. MAR08670
   2 chloride [extracellular] + formate [cytosol] -> 2 chloride [cytosol] + formate [extracellular]
   Genes: SLC26A6 Closed in the default model.

438. MAR04944
   formate [cytosol] <-> formate [mitochondria]
   Genes: SLC19A1
   Evidence: PMID 11300510, 16171773, 18288723, 3768436, 911815

439. MAR08871
   formate [cytosol] <-> formate [nucleus]

440. MAR04942
   formate [cytosol] <-> formate [endoplasmic reticulum]
   Genes: SLC19A1
   Evidence: PMID 11300510, 16171773, 18288723, 3768436, 911815

441. MAR08721
   retinoate [cytosol] -> retinoate [extracellular] Closed in the default model.

442. MAR06013
   2-hydroxybutyrate [cytosol] + retinoate [extracellular] -> 2-hydroxybutyrate [extracellular] + retinoate [cytosol]
   Genes: SLC16A8 or SLC16A6 or SLC16A7 or SLC16A3 or SLC16A1 or SLC16A4 or SLC16A5
   Evidence: PMID 12739169 Closed in the default model.

443. MAR08722
   retinoate [cytosol] -> retinoate [endoplasmic reticulum]

444. MAR06020
   pyruvate [cytosol] + retinoate [extracellular] -> pyruvate [extracellular] + retinoate [cytosol]
   Genes: SLC16A8 or SLC16A6 or SLC16A7 or SLC16A3 or SLC16A1 or SLC16A4 or SLC16A5
   Evidence: PMID 12739169 Closed in the default model.

445. MAR04928
   H+ [extracellular] + pyruvate [extracellular] -> H+ [cytosol] + pyruvate [cytosol]
   Genes: SLC16A8 or SLC16A6 or SLC16A7 or SLC16A3 or SLC16A1 or SLC16A4 or SLC16A5
   Evidence: PMID 12739169, 18305372 Closed in the default model.

446. MAR04926
   H+ [cytosol] + pyruvate [cytosol] -> H+ [mitochondria] + pyruvate [mitochondria]
   Genes: MPC1 or MPC2 or MPC1L
   Evidence: PMID 12739169, 18305372

447. MAR05426
   acetoacetate [cytosol] + pyruvate [mitochondria] <-> acetoacetate [mitochondria] + pyruvate [cytosol]

448. MAR04930
   H+ [cytosol] + pyruvate [cytosol] <-> H+ [peroxisome] + pyruvate [peroxisome]
   Genes: SLC16A8 or SLC16A6 or SLC16A7 or SLC16A3 or SLC16A1 or SLC16A4 or SLC16A5
   Evidence: PMID 12739169, 18305372

449. MAR06017
   propanoate [cytosol] + pyruvate [extracellular] -> propanoate [extracellular] + pyruvate [cytosol]
   Genes: SLC16A8 or SLC16A6 or SLC16A7 or SLC16A3 or SLC16A1 or SLC16A4 or SLC16A5
   Evidence: PMID 12739169 Closed in the default model.

450. MAR06042
   L-lactate [cytosol] + propanoate [extracellular] -> L-lactate [extracellular] + propanoate [cytosol]
   Genes: SLC16A8 or SLC16A6 or SLC16A7 or SLC16A3 or SLC16A1 or SLC16A4 or SLC16A5
   Evidence: PMID 12739169 Closed in the default model.

451. MAR06011
   2-hydroxybutyrate [cytosol] + L-lactate [extracellular] -> 2-hydroxybutyrate [extracellular] + L-lactate [cytosol]
   Genes: SLC16A8 or SLC16A6 or SLC16A7 or SLC16A3 or SLC16A1 or SLC16A4 or SLC16A5
   Evidence: PMID 12739169 Closed in the default model.

452. MAR06048
   butyrate [extracellular] + L-lactate [cytosol] -> butyrate [cytosol] + L-lactate [extracellular]
   Genes: SLC16A8 or SLC16A6 or SLC16A7 or SLC16A3 or SLC16A1 or SLC16A4 or SLC16A5
   Evidence: PMID 12739169 Closed in the default model.

453. MAR06051
   butyrate [cytosol] + retinoate [extracellular] -> butyrate [extracellular] + retinoate [cytosol]
   Genes: SLC16A8 or SLC16A6 or SLC16A7 or SLC16A3 or SLC16A1 or SLC16A4 or SLC16A5
   Evidence: PMID 12739169 Closed in the default model.

454. MAR06046
   acetoacetate [cytosol] + butyrate [extracellular] -> acetoacetate [extracellular] + butyrate [cytosol]
   Genes: SLC16A8 or SLC16A6 or SLC16A7 or SLC16A3 or SLC16A1 or SLC16A4 or SLC16A5
   Evidence: PMID 12739169 Closed in the default model.

455. Butyrate Mitochondrial Transport via Proton Symport, Reversible (MAR00097)
   butyrate [cytosol] + H+ [cytosol] -> H+ [mitochondria] + butyrate [mitochondria]
   Genes: SLC16A1 Closed in the default model.

456. Butyrate Transport via Proton Symport, Reversible (MAR11396)
   butyrate [extracellular] + H+ [extracellular] <-> butyrate [cytosol] + H+ [cytosol]
   Genes: SLC16A1
   Evidence: PMID 10510291, 11827462, 12739169, 7835905, 8476015, 9508842, 9649795, 9824713

457. MAR06052
   (R)-3-hydroxybutanoate [cytosol] + butyrate [extracellular] -> (R)-3-hydroxybutanoate [extracellular] + butyrate [cytosol]
   Genes: SLC16A8 or SLC16A6 or SLC16A7 or SLC16A3 or SLC16A1 or SLC16A4 or SLC16A5
   Evidence: PMID 12739169 Closed in the default model.

458. Butyrate Transport by Smct1 (MAR09874)
   butyrate [extracellular] + Na+ [extracellular] -> butyrate [cytosol] + Na+ [cytosol]
   Genes: SLC5A8 Closed in the default model.

459. MAR06050
   (R)-3-hydroxybutanoate [cytosol] + L-lactate [extracellular] -> (R)-3-hydroxybutanoate [extracellular] + L-lactate [cytosol]
   Genes: SLC16A8 or SLC16A6 or SLC16A7 or SLC16A3 or SLC16A1 or SLC16A4 or SLC16A5
   Evidence: PMID 12739169 Closed in the default model.

460. MAR06049
   L-lactate [cytosol] + retinoate [extracellular] -> L-lactate [extracellular] + retinoate [cytosol]
   Genes: SLC16A8 or SLC16A6 or SLC16A7 or SLC16A3 or SLC16A1 or SLC16A4 or SLC16A5
   Evidence: PMID 12739169 Closed in the default model.

461. MAR08515
   L-lactate [extracellular] + Na+ [extracellular] -> L-lactate [cytosol] + Na+ [cytosol]
   Genes: SLC5A8 Closed in the default model.

462. MAR09622
   L-lactate [cytosol] + urate [extracellular] -> L-lactate [extracellular] + urate [cytosol]
   Genes: SLC22A12 Closed in the default model.

463. Transport of 15-Keto-Prostaglandin F2A, Lactate Antiport (MAR09964), EC 3.1.1.4
   L-lactate [extracellular] + 15-Keto-Prostaglandin F2A [cytosol] <-> L-lactate [cytosol] + 15-Keto-Prostaglandin F2A [extracellular]
   Evidence: PMID 11997326

464. MAR05411
   H+ [cytosol] + L-lactate [cytosol] <-> H+ [mitochondria] + L-lactate [mitochondria]
   Genes: SLC16A1
   Evidence: PMID 12811560, 18305372

465. MAR03007
   H+ [cytosol] + L-lactate [cytosol] <-> H+ [peroxisome] + L-lactate [peroxisome]
   Genes: SLC16A1
   Evidence: PMID 12739169, 18305372

466. Lactate Transport (MAR08977)
   L-lactate [peroxisome] -> L-lactate [cytosol]
   Evidence: PMID 17173541 Closed in the default model.

467. Transport of L-Lactate via Diffusion, Mitochondrial (MAR01485), EC 2.3.1.21
   L-lactate [cytosol] -> L-lactate [mitochondria]
   Genes: AQP9
   Evidence: PMID 12096044, 16126913, 9733774 Closed in the default model.

468. Transport of Prostaglandin J2, Lactate Antiport (MAR10134)
   L-lactate [extracellular] + prostaglandin J2 [cytosol] <-> L-lactate [cytosol] + prostaglandin J2 [extracellular]
   Evidence: PMID 11997326

469. Transport of Prostaglandin E3, Lactate Antiport (MAR10138)
   L-lactate [extracellular] + prostaglandin E3 [cytosol] <-> L-lactate [cytosol] + prostaglandin E3 [extracellular]
   Evidence: PMID 11997326

470. Transport of 6-Oxo-Prostaglandin F1Alpha, Lactate Antiport (MAR10152)
   6-oxo-prostaglandin F1alpha [cytosol] + L-lactate [extracellular] <-> L-lactate [cytosol] + 6-oxo-prostaglandin F1alpha [extracellular]
   Evidence: PMID 11997326

471. Transport of 15-Deoxy-Pgd2, Antiport with Lactate (MAR10168)
   15-deoxy-PGD2 [cytosol] + L-lactate [extracellular] <-> L-lactate [cytosol] + 15-deoxy-PGD2 [extracellular]
   Evidence: PMID 11997326

472. MAR06193
   glutathionyl-leukotriene C4 [cytosol] + HCO3- [cytosol] + prostaglandin E3 [extracellular] -> glutathionyl-leukotriene C4 [extracellular] + HCO3- [extracellular] + prostaglandin E3 [cytosol]
   Genes: SLCO1B1
   Evidence: PMID 14579113, 11076396 Closed in the default model.

473. MAR06269
   prostaglandin E3 [cytosol] -> prostaglandin E3 [extracellular]
   Evidence: PMID 12883891, 12856180, 11023036, 1554704, 18021224, 4553030, 793184, 8725559, 8781017, 12739169 Closed in the default model.

474. MAR06194
   HCO3- [cytosol] + prostaglandin E3 [extracellular] + S-glutathionyl-2-4-dinitrobenzene [cytosol] -> HCO3- [extracellular] + prostaglandin E3 [cytosol] + S-glutathionyl-2-4-dinitrobenzene [extracellular]
   Genes: SLCO1B1
   Evidence: PMID 14579113, 11076396 Closed in the default model.